Biotin metabolism in Shewanella baltica
Subsystem of Shewanella_baltica_S32_bc27_testmultiplegenomes (TheMEMOLab/SalmonMicrobialGenomeAtlas_SMGA), a genome-scale metabolic model of Shewanella baltica. It holds 6 reactions and 6 genes.

1. 8-amino-7-oxononanoate synthase (AOXSr), EC 2.3.1.47
   L-alanine + H+ + Pimeloyl-CoA ⇌ 8-Amino-7-oxononanoate + CO2 + CoA  (cytosol)
   Genes: Shewanella_baltica_S32_bc27__testmultiplegenomes.RAST.CDS.1783

2. adenosylmethionine-8-amino-7-oxononanoate transaminase (AMAOTr), EC 2.6.1.62
   8-Amino-7-oxononanoate + S-Adenosyl-L-methionine ⇌ S-Adenosyl-4-methylthio-2-oxobutanoate + 7,8-Diaminononanoate  (cytosol)
   Genes: Shewanella_baltica_S32_bc27__testmultiplegenomes.RAST.CDS.1780

3. dethiobiotin synthase (DBTS), EC 6.3.3.3
   ATP + CO2 + 7,8-Diaminononanoate → ADP + Dethiobiotin + 3 H+ + phosphate  (cytosol)
   Genes: Shewanella_baltica_S32_bc27__testmultiplegenomes.RAST.CDS.1785

4. biotin-[acetyl-CoA-carboxylase] ligase, irreversible (BACCLi)
   Biotinyl-5-AMP + Diphosphate → ATP + Biotin + H+  (cytosol)
   Genes: Shewanella_baltica_S32_bc27__testmultiplegenomes.RAST.CDS.195

5. Holocarboxylase Synthestase (Biotin Protein Ligase) (BTNPL)
   Apocarboxylase (Lys residue) + Biotinyl-5-AMP → AMP + Holocarboxylase (biotin covalent bound to Lys residue of apoC) + H+  (cytosol)
   Genes: Shewanella_baltica_S32_bc27__testmultiplegenomes.RAST.CDS.195

6. biotin-carboxyl-carrier-protein:carbon-dioxide ligase (ADP-forming) (BTNCLi)
   Holocarboxylase (biotin covalent bound to Lys residue of apoC) + ATP + Bicarbonate → ADP + Carboxybiotin-carboxyl-carrier protein + H+ + phosphate  (cytosol)
   Genes: Shewanella_baltica_S32_bc27__testmultiplegenomes.RAST.CDS.802 and Shewanella_baltica_S32_bc27__testmultiplegenomes.RAST.CDS.195 and (Shewanella_baltica_S32_bc27__testmultiplegenomes.RAST.CDS.802 or Shewanella_baltica_S32_bc27__testmultiplegenomes.RAST.CDS.495)

Genes: Shewanella_baltica_S32_bc27__testmultiplegenomes.RAST.CDS.1780, Shewanella_baltica_S32_bc27__testmultiplegenomes.RAST.CDS.1783, Shewanella_baltica_S32_bc27__testmultiplegenomes.RAST.CDS.195, Shewanella_baltica_S32_bc27__testmultiplegenomes.RAST.CDS.802, Shewanella_baltica_S32_bc27__testmultiplegenomes.RAST.CDS.495, Shewanella_baltica_S32_bc27__testmultiplegenomes.RAST.CDS.1785